iMR539_curated (GabYvonDurocher/etcGEMs): Exchange
Organism: an organism or community that the file does not name
57 reactions.

- 0.246697 L-Arginine + 0.00309647 CoA + 0.127801 L-Methionine + 168.416 H2O + 0.427934 L-Alanine + 0.211073 L-Threonine + 0.00309647 NADP + 0.00309647 Mg + 0.00309647 NAD + 0.00309647 Riboflavin + 168.416 ATP + 0.200831 L-Aspartate + 0.50987 Glycine + 0.285438 L-Lysine + 0.179456 L-Serine + 0.00309647 Siroheme + 0.00309647 Fe2+ + 0.0841036 CTP + 0.135407 GTP + 0.00309647 Putrescine + 0.00309647 Spermidine + 0.219088 L-Glutamate + 0.219088 L-Glutamine + 0.0214393 dATP + 0.0761465 L-Cysteine + 0.0214393 TTP + 0.375389 L-Leucine + 0.00309647 K+ + 0.00309647 S-Adenosyl-L-methionine + Protein biosynthesis + 0.0908319 UTP + 0.120677 L-Tyrosine + DNA replication + 0.00309647 Co2+ + 0.200831 L-Asparagine + 0.0030965 H4MPT + 0.0030965 CoM + 0.00309647 FAD + 0.0472019 L-Tryptophan + 0.0106076 dCTP + 0.00309647 Pyridoxal phosphate + 0.184355 L-Proline + 0.00309647 TPP + 0.0030965 HTP + 0.0030965 Methanofuran + RNA transcription + 0.0030965 Coenzyme F420 + 0.241799 L-Isoleucine + 0.154519 L-Phenylalanine + 0.0106076 dGTP + 0.0792636 L-Histidine + 0.00309647 Cl- + 0.352233 L-Valine + 0.00309647 fe3 + 0.00309647 GSH + 0.00309647 Ca2+ + 0.00309647 Calomide + 0.00309647 ACP + 0.0030965 Factor F430 + 0.0030965 Coenzyme_F420-3[c0] + 0.0030965 Molybdenum + 0.0030965 Selenoprotein + 0.0030965 Saturated_CDP-archaeol[c0] + 0.0030965 Saturated_Archaetidylserine[c0] → 168.416 H+ + 168.416 Phosphate + 168.416 ADP + 0.484612 PPi + 0.00309647 Dimethylbenzimidazole + 0.00309647 apo-ACP + Biomass + 0.00309647 Cobinamide in the cytosol. GramNegativeBiomass auto biomass, no gene assigned.
Boundary reactions, extracellular, both ways: Mg; Phosphate; K+; Fe2+; Cl-; Co2+; Thiamin; fe3; H2O; CO2; Zn2+; Nicotinamide ribonucleotide; Cu2+; Mn2+; Ca2+; NH3; H2S; Ni2+; Molybdenum; Selenate.
Boundary reactions, extracellular, leaves the system: H+; Nitrate; Na+; L-Proline; Taurine; BET; HYXN; Cytosine; Uracil; Urea; ddca; Spermine; Dephospho-CoA; octadecenoate; Cobinamide; ocdca; Oxidized glutathione; Myristic acid; Methane; Acetate; N2; CO; PACT; 4-Hydroxyphenylacetate; Indoleacetate.
Boundary reactions, extracellular, closed by default: L-Glutamine; Formate; L-Alanine; D-Alanine; Flagellin[e0].
Boundary reactions, cytosol, leaves the system: glycogen(n-1); Biomass.
Boundary reactions, extracellular, enters the system: H2.
Boundary reactions, cytosol, closed by default: NDP-2-acetamino-2,4-dideoxy-5-O-methyl-hexos-5-ulo-1,5-pyranose[c0]; Membrane_lipid[c0]; tRNA(SeCys).